Phenylalanine metabolism in Riemerella anatipestifer (strain ATCC 11845 / DSM 15868 / JCM 9532 / NCTC 11014)
Subsystem of Path2Models BMID000000141249, a genome-scale metabolic model of Riemerella anatipestifer (strain ATCC 11845 / DSM 15868 / JCM 9532 / NCTC 11014). It holds 11 reactions and 9 genes.
The model assigns no subsystems; reactions are grouped by the KEGG pathway of their KEGG reaction, so a group may be only a fragment of its pathway. Arrows are two-way because the pipeline did not curate directions.

1. L-Phenylalanine:2-oxoglutarate aminotransferase (MNXR32168_i), EC 2.6.1.1, 2.6.1.24, 2.6.1.42, 2.6.1.5, 2.6.1.57, 2.6.1.58, 2.6.1.60, 2.6.1.7, 2.6.1.9
   2-oxoglutarate + L-phenylalanine ⇌ keto-phenylpyruvate + L-glutamate  (intracellular)
   Genes: RIEAN_RS00525 [Riean_0108] or RIEAN_RS03420 [Riean_0681] or RIEAN_RS05700 [Riean_1125]

2. Phenylpyruvate:oxygen oxidoreductase (hydroxylating,decarboxylating) (MNXR4405_i), EC 1.13.11.27
   CO(2) + (2-hydroxyphenyl)acetate ⇌ keto-phenylpyruvate + dioxygen  (intracellular)
   Genes: hppD [Riean_0661]

3. L-Phenylalanine:oxygen 2-oxidoreductase (decarboxylating) (MNXR59176_i), EC 1.11.1.21, 1.11.1.7
   dioxygen + L-phenylalanine ⇌ CO(2) + 2-phenylacetamide  (intracellular)
   Genes: katG [Riean_1381]

4. phenylacetyl-CoA:oxygen oxidoreductase (1,2-epoxidizing) (MNXR19040_i), EC 1.14.13.149
   H2O + 2-(1,2-epoxy-1,2-dihydrophenyl)acetyl-CoA + NADP(+) ⇌ H(+) + dioxygen + phenylacetyl-CoA(4-) + NADPH  (intracellular)
   Genes: RIEAN_RS02160 [Riean_0438]

5. L-Phenylalanine:oxygen oxidoreductase (deaminating) (MNXR10200_i), EC 1.4.3.2
   H2O + dioxygen + L-phenylalanine ⇌ NH4(+) + keto-phenylpyruvate + hydrogen peroxide  (intracellular)
   Genes: RIEAN_RS00525 [Riean_0108] or RIEAN_RS03420 [Riean_0681] or RIEAN_RS05700 [Riean_1125]

6. L-phenylalanine:NAD+ oxidoreductase (deaminating) (MNXR7121_i), EC 1.4.1.20, 1.4.1.9
   H2O + NAD(+) + L-phenylalanine ⇌ H(+) + NADH(2-) + NH4(+) + keto-phenylpyruvate  (intracellular)
   Genes: RIEAN_RS00525 [Riean_0108] or RIEAN_RS03420 [Riean_0681] or RIEAN_RS05700 [Riean_1125]

7. (S)-3-hydroxyacyl-CoA:NAD+ oxidoreductase (MNXR60328_i), EC 1.1.1.157, 1.1.1.35
   H(+) + NADH(2-) + 3-oxoadipyl-CoA(5-) ⇌ 3-hydroxyadipyl-CoA + NAD(+)  (intracellular)
   Genes: RIEAN_RS01205 [Riean_0246]

8. L-phenylalanine:pyruvate aminotransferase (MNXR8072_i), EC 2.6.1.58
   pyruvate + L-phenylalanine ⇌ keto-phenylpyruvate + L-alanine zwitterion  (intracellular)
   Genes: RIEAN_RS00525 [Riean_0108] or RIEAN_RS03420 [Riean_0681] or RIEAN_RS05700 [Riean_1125]

9. 2-(1,2-epoxy-1,2-dihydrophenyl)acetyl-CoA isomerase (MNXR19039_i), EC 5.3.3.18
   oxepin-CoA ⇌ 2-(1,2-epoxy-1,2-dihydrophenyl)acetyl-CoA  (intracellular)
   Genes: RIEAN_RS07745 [Riean_1526]

10. R09839 (MNXR61240_i)
   CoA + 3-oxo-5,6-dehydrosuberyl-CoA ⇌ acetyl-CoA(4-) + 2,3-didehydroadipoyl-CoA  (intracellular)
   Genes: RIEAN_RS07745 [Riean_1526]

11. Succinyl-CoA:acetyl-CoA C-acyltransferase (MNXR209_i), EC 2.3.1.-, 2.3.1.16, 2.3.1.174
   CoA + 3-oxoadipyl-CoA(5-) ⇌ acetyl-CoA(4-) + succinyl-CoA(5-)  (intracellular)
   Genes: RIEAN_RS00310 [Riean_0065]